Cardiolipin Biosynthesis CL(11:0/18:0/20:0/i-24:0) (SMP0610860)

Organism: Rattus norvegicus
Category: Metabolite Pathway / Metabolic
Propagated by homology from SMP0185155

Summary
Cardiolipin (CL) is an important component of the inner mitochondrial membrane where it constitutes about 20% of the total lipid composition. It is essential for the optimal function of numerous enzymes that are involved in mitochondrial energy metabolism (Wikipedia). Cardiolipin biosynthesis occurs mainly in the mitochondria, but there also exists an alternative synthesis route for CDP-diacylglycerol that takes place in the endoplasmic reticulum. This second route may supplement this pathway. All membrane-localized enzymes are coloured dark green in the image. First, dihydroxyacetone phosphate (or glycerone phosphate) from glycolysis is used by the cytosolic enzyme glycerol-3-phosphate dehydrogenase [NAD(+)] to synthesize sn-glycerol 3-phosphate. Second, the mitochondrial outer membrane enzyme glycerol-3-phosphate acyltransferase esterifies an acyl-group to the sn-1 position of sn-glycerol 3-phosphate to form 1-acyl-sn-glycerol 3-phosphate (lysophosphatidic acid or LPA). Third, the enzyme 1-acyl-sn-glycerol-3-phosphate acyltransferase converts LPA into phosphatidic acid (PA or 1,2-diacyl-sn-glycerol 3-phosphate) by esterifying an acyl-group to the sn-2 position of the glycerol backbone. PA is then transferred to the inner mitochondrial membrane to continue cardiolipin synthesis. Fourth, magnesium-dependent phosphatidate cytidylyltransferase catalyzes the conversion of PA into CDP-diacylglycerol. Fifth, CDP-diacylglycerol--glycerol-3-phosphate 3-phosphatidyltransferase synthesizes phosphatidylglycerophosphate (PGP). Sixth, phosphatidylglycerophosphatase and protein-tyrosine phosphatase dephosphorylates PGP to form phosphatidylglycerol (PG). Last, cardiolipin synthase catalyzes the synthesis of cardiolipin by transferring a phosphatidyl group from a second CDP-diacylglycerol to PG. It requires a divalent metal cation cofactor.

References
PMID 15057822, PMID 22673903, PMID 15489334, PMID 15632090